tyrosinebiosynthesisI in an organism or community that the file does not name
Subsystem of PlantCoreMetabolism v1.3.0 (cropsinsilico/tissue-specific-FBA-models), a genome-scale metabolic model of an organism or community that the file does not name. It holds 3 reactions and 10 genes.

1. CHORISMATEMUT-RXN:Chorismate mutase, EC 5.4.99.5
   Chorismate => Prephenate  (plastid)
   Genes: Glyma.19G027100 or Glyma.04G061100 or Glyma.01G054500 or Glyma.06G061700 or Glyma.02G113000 or Glyma.17G222700 or Glyma.08G241000 or Glyma.02G113100 or Glyma.13G059400 or Glyma.14G102700

2. PREPHENATEDEHYDROG-RXN:Prephenate dehydrogenase, EC 1.3.1.12
   Prephenate + NAD => CARBON-DIOXIDE + 0.82 P-HYDROXY-PHENYLPYRUVATE + 0.18 P-HYDROXY-PHENYLPYRUVATE + NADH  (plastid)

3. TYROSINE-AMINOTRANSFERASE-RXN:Aromatic amino acid transferase, EC 2.6.1.57
   L-Glutamate + 0.82 P-HYDROXY-PHENYLPYRUVATE + 0.18 P-HYDROXY-PHENYLPYRUVATE <=> L-Tyrosine + 2-KETOGLUTARATE  (plastid)

Genes: Glyma.19G027100, Glyma.04G061100, Glyma.01G054500, Glyma.06G061700, Glyma.02G113000, Glyma.17G222700, Glyma.08G241000, Glyma.02G113100, Glyma.13G059400, Glyma.14G102700